purine deoxyribonucleosides salvage in an organism or community that the file does not name
Subsystem of SRR22360824_bin.10 (ParkinsonLab/Chicken_microbiome), a genome-scale metabolic model of an organism or community that the file does not name. It holds 14 reactions and 2 genes.

1. ATP:2'-deoxy-5-hydroxymethylcytidine-5'-diphosphate phosphotransferase (rxn00107_c0), EC 2.7.4.6
   ATP + 2'-Deoxy-5-hydroxymethylcytidine-5'-diphosphate ⇌ ADP + 2'-Deoxy-5-hydroxymethylcytidine-5'-triphosphate  (cytosol)
   Genes: k141_207491_2352_2978
   KEGG R00139; MetaNetX MNXR106405

2. ATP:UDP phosphotransferase (rxn00117_c0), EC 2.7.4.6
   ATP + UDP ⇌ ADP + UTP  (cytosol)
   Genes: k141_207491_2352_2978
   KEGG R00156; MetaNetX MNXR101935

3. ATP:GDP phosphotransferase (rxn00237_c0), EC 2.7.4.6
   ATP + GDP ⇌ ADP + GTP  (cytosol)
   Genes: k141_207491_2352_2978
   KEGG R00330; MetaNetX MNXR96119

4. ATP:nucleoside-diphosphate phosphotransferase (rxn00238_c0), EC 2.7.4.6
   ATP + NDP ⇌ ADP + NTP  (cytosol)
   Genes: k141_207491_2352_2978
   KEGG R00331; MetaNetX MNXR106478

5. ATP:CDP phosphotransferase (rxn00409_c0), EC 2.7.4.6
   ATP + CDP ⇌ ADP + CTP  (cytosol)
   Genes: k141_207491_2352_2978
   KEGG R00570; MetaNetX MNXR101936

6. ATP:IDP phosphotransferase (rxn00515_c0), EC 2.7.4.6
   ATP + IDP ⇌ ADP + ITP  (cytosol)
   Genes: k141_207491_2352_2978
   KEGG R00722; MetaNetX MNXR101941

7. ATP:dAMP phosphotransferase (rxn01127_c0), EC 2.7.4.3
   H+ + ATP + dAMP ⇌ ADP + dADP  (cytosol)
   Genes: k141_207491_2352_2978
   KEGG R01547; MetaNetX MNXR96117

8. ATP:dADP phosphotransferase (rxn00839_c0), EC 2.7.4.6
   ATP + dADP ⇌ ADP + dATP  (cytosol)
   Genes: k141_207491_2352_2978
   KEGG R01137; MetaNetX MNXR101940

9. ATP:(d)GMP phosphotransferase (rxn01509_c0), EC 2.7.4.8
   H+ + ATP + dGMP ⇌ ADP + dGDP  (cytosol)
   Genes: k141_123494_9671_10267
   KEGG R02090; MetaNetX MNXR97320

10. ATP:dGDP phosphotransferase (rxn01353_c0), EC 2.7.4.6
   ATP + dGDP ⇌ ADP + dGTP  (cytosol)
   Genes: k141_207491_2352_2978
   KEGG R01857; MetaNetX MNXR96118

11. ATP:dTDP phosphotransferase (rxn01512_c0), EC 2.7.4.6
   ATP + dTDP ⇌ ADP + TTP  (cytosol)
   Genes: k141_207491_2352_2978
   KEGG R02093; MetaNetX MNXR101937

12. ATP:dCDP phosphotransferase (rxn01673_c0), EC 2.7.4.6
   ATP + dCDP ⇌ ADP + dCTP  (cytosol)
   Genes: k141_207491_2352_2978
   KEGG R02326; MetaNetX MNXR101939

13. ATP:dUDP phosphotransferase (rxn01678_c0), EC 2.7.4.6
   ATP + dUDP ⇌ ADP + dUTP  (cytosol)
   Genes: k141_207491_2352_2978
   KEGG R02331; MetaNetX MNXR101938

14. ATP:dIDP phosphotransferase (rxn02517_c0), EC 2.7.4.6
   ATP + dIDP ⇌ ADP + dITP  (cytosol)
   Genes: k141_207491_2352_2978
   KEGG R03530; MetaNetX MNXR101934

Genes: k141_207491_2352_2978, k141_123494_9671_10267